One subsystem of AGORA2 Enterococcus faecalis TX0645, a genome-scale metabolic model of Enterococcus faecalis TX0645, version 2.01: 7 reactions and 10 genes.

reaction | equation | compartment | EC | gene rule | PMID
4-Hydroxy-L-threonine synthase | H2O + O-Phospho-4-hydroxy-L-threonine -> 4-Hydroxy-L-threonine + phosphate | cytosol | 4.2.3.1 | HMPREF9513_RS12575 or WP_002356733.1 | -
4-Hydroxy-L-threonine decarboxylase | 4-Hydroxy-L-threonine + H+ <-> 3-Aminopropane-1,2-diol + CO2 | cytosol | - | WP_002388895.1 | -
Erythrose 4-phosphate dehydrogenase | D-Erythrose 4-phosphate + H2O + NAD+ <-> 4-Phospho-D-erythronate + 2 H+ + NADH | cytosol | 1.2.1.72 | 749510.3.2924.peg | -
Erythronate 4-phosphate (4per) dehydrogenase | 4-Phospho-D-erythronate + NAD+ <-> H+ + NADH + 2-Oxo-3-hydroxy-4-phosphobutanoate | cytosol | 1.1.1.290 | 749510.3.148_4.peg or 749510.3.2158_4.peg | -
Pyridoxamine Kinase | ATP + Pyridoxamine -> ADP + H+ + Pyridoxamine 5-phosphate | cytosol | 2.7.1.35 | WP_002359743.1 or HMPREF9513_RS12580 | -
Pyridoxal Kinase | ATP + Pyridoxal -> ADP + H+ + Pyridoxal 5-phosphate | cytosol | 2.7.1.35 | 749510.3.1932_12.peg or 749510.3.2577_12.peg | -
Pyridoxine Kinase | ATP + Pyridoxine -> ADP + H+ + Pyridoxine 5-phosphate | cytosol | 2.7.1.35 | HMPREF9513_RS12580 or WP_002359743.1 | -

Genes: HMPREF9513_RS12575, WP_002356733.1, 749510.3.2924.peg, WP_002388895.1, 749510.3.148_4.peg, 749510.3.2158_4.peg, WP_002359743.1, HMPREF9513_RS12580, 749510.3.1932_12.peg, 749510.3.2577_12.peg

Subsystem: Vitamin B6 metabolism